One subsystem of FNEB7-bin-3_model_KBase_model (celawson87/reverseEcology), a genome-scale metabolic model of an organism or community that the file does not name: 11 reactions and 11 genes.
The model file names no subsystems; reactions are grouped by the subsystem or pathway that their identifiers have in BiGG, VMH, KEGG or MetaCyc, so a group may be only a fragment of its pathway.

reaction | equation | compartment | EC | gene rule | PMID
maltose glucohydrolase | H2O + Maltose → 2 D-Glucose | cytosol_0 | 3.2.1.20 | FNEB7-bin-3.genome.CDS.7613 or FNEB7-bin-3.genome.CDS.5273 | -
Amylomaltase (maltotetraose) | Maltose + Maltotetraose ⇌ D-Glucose + Maltopentaose | cytosol_0 | 2.4.1.25, 2.4.1.8, 3.2.1.20 | FNEB7-bin-3.genome.CDS.7378 | -
Amylomaltase (maltopentaose) | Maltose + Maltopentaose ⇌ D-Glucose + Maltohexaose | cytosol_0 | 2.4.1.25, 2.4.1.8, 3.2.1.20 | FNEB7-bin-3.genome.CDS.7378 | -
Amylomaltase (maltotriose) | Maltose + Amylotriose ⇌ D-Glucose + Maltotetraose | cytosol_0 | 2.4.1.25, 2.4.1.8, 3.2.1.20 | FNEB7-bin-3.genome.CDS.7378 | -
Maltose alpha-D-glucosylmutase | Maltose ⇌ TRHL | cytosol_0 | 5.4.99.16 | FNEB7-bin-3.genome.CDS.4322 or FNEB7-bin-3.genome.CDS.6216 | -
ATP alpha D glucose 1 phosphate adenylyltransferase | ATP + Glucose-1-phosphate ⇌ PPi + ADPglucose | cytosol_0 | 2.7.7.27 | FNEB7-bin-3.genome.CDS.7092 | -
UDPglucuronate 4-epimerase | UDPglucuronate ⇌ UDPgalacturonate | cytosol_0 | 5.1.3.6 | FNEB7-bin-3.genome.CDS.7451 | -
Trehalose-6-phosphate phosphohydrolase | H2O + Trehalose 6-phosphate → Phosphate + TRHL | cytosol_0 | 3.1.3.12 | FNEB7-bin-3.genome.CDS.4645 | -
3 phospho D glyceroyl phosphate alpha D glucose 1 phosphate 6 phosphotransferase | H+ + Glucose-1-phosphate + 1,3-Bisphospho-D-glycerate ⇌ 3-Phosphoglycerate + alpha-D-glucose-1,6-biphosphate | cytosol_0 | 2.7.1.106 | FNEB7-bin-3.genome.CDS.6299 | -
CTP alpha D glucose 1 phosphate cytidylyltransferase | CTP + Glucose-1-phosphate ⇌ PPi + CDP-glucose | cytosol_0 | 2.7.7.33 | FNEB7-bin-3.genome.CDS.7188 | -
GTP:alpha-D-glucose-1-phosphate guanylyltransferase | GTP + Glucose-1-phosphate ⇌ PPi + GDP-glucose | cytosol_0 | 2.7.7.34 | FNEB7-bin-3.genome.CDS.5032 | -

Subsystem: Starch and sucrose metabolism